Pyrimidine synthesis in Klebsiella pneumoniae hvKP1
Subsystem of AGORA2 Klebsiella pneumoniae hvKP1, a genome-scale metabolic model of Klebsiella pneumoniae hvKP1, version 2.01. It holds 23 reactions and 23 genes.
Reactions are grouped by the subsystem they have in other AGORA2 strains.

1. Carbamoyl-Phosphate Synthase (Glutamine-Hydrolysing) (CBPS), EC 6.3.5.5
   2 ATP + L-glutamine + Water + Bicarbonate -> 2 ADP + Carbamoyl phosphate + L-glutamate + 2 proton + hydrogenphosphate  (cytoplasm)
   Genes: 1267897.3.2549_1.peg or 1267897.3.2550_4.peg

2. aspartate carbamoyltransferase (ASPCT), EC 2.1.3.2
   L-aspartate + Carbamoyl phosphate -> N-Carbamoyl-L-aspartate + proton + hydrogenphosphate  (cytoplasm)
   Genes: 1267897.3.775_5.peg

3. Dihydroorotase (DHORTS), EC 3.5.2.3
   (S)-dihydroorotate + Water <-> N-Carbamoyl-L-aspartate + proton  (cytoplasm)
   Genes: 1267897.3.4287_6.peg or 1267897.3.4563_6.peg

4. CTP Synthase (Glutamine) (CTPS2), EC 6.3.4.2
   ATP + L-glutamine + Water + UTP -> ADP + CTP + L-glutamate + 2 proton + hydrogenphosphate  (cytoplasm)
   Genes: 1267897.3.3163_19.peg or 1267897.3.711_19.peg

5. dihydoorotic acid dehydrogenase (quinone8) (DHORD2), EC 1.3.5.2
   (S)-dihydroorotate + Ubiquinone-8 -> Orotate + Ubiquinol-8  (cytoplasm)
   Genes: 1267897.3.1459_7.peg

6. Orotidine-5-phosphate pyrophosphate phosphoribosyltransferase (OROTPT), EC 2.4.2.10
   Orotate + 5-Phospho-alpha-D-ribose 1-diphosphate -> Orotidine 5-phosphate + Diphosphate  (cytoplasm)
   Genes: 1267897.3.999_13.peg

7. Orotidine-5-Phosphate Decarboxylase (OMPDC), EC 4.1.1.23
   proton + Orotidine 5-phosphate -> Carbon dioxide + UMP  (cytoplasm)
   Genes: 1267897.3.927_14.peg

8. dihydroorotic acid (menaquinone-8) (DHORD5), EC 1.3.5.2
   (S)-dihydroorotate + Menaquinone 8 -> Menaquinol 8 + Orotate  (cytoplasm)
   Genes: 1267897.3.1459_7.peg

9. Uridine Kinase (ATP:Uridine) (URIK1), EC 2.7.1.213, 2.7.1.48
   ATP + Uridine -> ADP + proton + UMP  (cytoplasm)
   Genes: G057_RS06925 or WP_002912442.1 or G057_RS21455 or WP_004174610.1

10. cytidine kinase (dCTP:Cytidine) (URIK10), EC 2.7.1.48
   Cytidine + dCTP -> CMP + dCDP + proton  (cytoplasm)
   Genes: G057_RS06925 or G057_RS21455 or WP_004174610.1

11. cytidine kinase (dUTP:Cytidine) (URIK11), EC 2.7.1.48
   Cytidine + dUTP -> CMP + dUDP + proton  (cytoplasm)
   Genes: G057_RS06925 or G057_RS21455 or WP_004174610.1

12. cytidine kinase (dATP:Cytidine) (URIK12), EC 2.7.1.48
   Cytidine + dATP -> CMP + dADP + proton  (cytoplasm)
   Genes: G057_RS06925 or G057_RS21455 or WP_004174610.1

13. cytidine kinase (dGTP:Cytidine) (URIK13), EC 2.7.1.48
   Cytidine + dGTP -> CMP + dGDP + proton  (cytoplasm)
   Genes: G057_RS06925 or G057_RS21455 or WP_004174610.1

14. cytidine kinase (dTTP:Cytidine) (URIK14), EC 2.7.1.48
   Cytidine + dTTP -> CMP + dTDP + proton  (cytoplasm)
   Genes: G057_RS06925 or G057_RS21455 or WP_004174610.1

15. uridine kinase (GTP:Uridine) (URIK2), EC 2.7.1.48
   GTP + Uridine -> GDP + proton + UMP  (cytoplasm)
   Genes: G057_RS06925 or WP_002912442.1 or G057_RS21455 or WP_004174610.1

16. uridine kinase (ITP:Uridine) (URIK3), EC 2.7.1.48
   ITP(3-) + Uridine -> proton + IDP(3-) + UMP  (cytoplasm)
   Genes: G057_RS06925 or WP_002912442.1 or G057_RS21455 or WP_004174610.1

17. uridine kinase (UTP:Uridine) (URIK4), EC 2.7.1.48
   Uridine + UTP -> proton + UDP + UMP  (cytoplasm)
   Genes: G057_RS06925 or WP_004174610.1 or G057_RS21455

18. uridine kinase (dCTP:Uridine) (URIK5), EC 2.7.1.48
   dCTP + Uridine -> dCDP + proton + UMP  (cytoplasm)
   Genes: G057_RS06925 or G057_RS21455 or WP_004174610.1

19. uridine kinase (dUTP:Uridine) (URIK6), EC 2.7.1.48
   dUTP + Uridine -> dUDP + proton + UMP  (cytoplasm)
   Genes: G057_RS06925 or WP_004174610.1 or G057_RS21455

20. uridine kinase (dATP:Uridine) (URIK7), EC 2.7.1.48
   dATP + Uridine -> dADP + proton + UMP  (cytoplasm)
   Genes: G057_RS06925 or WP_004174610.1 or G057_RS21455

21. uridine kinase (dGTP:Uridine) (URIK8), EC 2.7.1.48
   dGTP + Uridine -> dGDP + proton + UMP  (cytoplasm)
   Genes: G057_RS06925 or G057_RS21455 or WP_004174610.1

22. uridine kinase (dTTP:Uridine) (URIK9), EC 2.7.1.48
   dTTP + Uridine -> dTDP + proton + UMP  (cytoplasm)
   Genes: G057_RS06925 or WP_004174610.1 or G057_RS21455

23. yUMP synthetase (YUMPS), EC 4.2.1.70
   alpha-D-Ribose 5-phosphate + uracil <-> Water + Pseudouridine 5-phosphate  (cytoplasm)
   Genes: (G057_RS05135 and G057_RS08890) or ((G057_RS05790 or G057_RS19325) and G057_RS20490 and G057_RS10745 and G057_RS10025 and G057_RS04235 and G057_RS15115)